Fatty acid oxidation in Homo sapiens (part 3 of 3)
Subsystem of Generic genome-scale metabolic model of Homo sapiens (WalhoutLab/eFPA), a genome-scale metabolic model of Homo sapiens. It holds 538 reactions and 70 genes.

- H2O + Pristanoyl Coenzyme A → CoA + H+ + pristanic acid in the peroxisome. Peroxisomal Acyl Coenzyme A Thioesterase, encoded by ACOT2. PMID 10944470.
- CoA + H2O + NAD+ + O2 + Pristanoyl Coenzyme A → 4,8,12-trimethyltridecanoyl-CoA + H+ + H2O2 + NADH + propanoyl-CoA in the peroxisome. Fatty Acid Beta Oxidation (C15Br->C13Br), Peroxisomal, encoded by ACAA1 and ACOX3 and EHHADH and HSD17B4. PMID 11591435.
- 4,8,12-trimethyltridecanoyl-CoA + CoA + H2O + NAD+ + O2 → acetyl-CoA + H+ + H2O2 + NADH + 2,6,10-Trimethyl Undecanoyl Coenzyme A in the peroxisome. Fatty Acid Beta Oxidation (C13Br->C11Br), Peroxisomal, encoded by ACAA1 and ACOX3 and EHHADH and HSD17B4. PMID 11591435.
- CoA + H2O + NAD+ + O2 + 2,6,10-Trimethyl Undecanoyl Coenzyme A → H+ + H2O2 + NADH + propanoyl-CoA + 4,8-Dimethylnonanoyl Coenzyme A in the peroxisome. Fatty Acid Beta Oxidation (C11Br->C9Br), Peroxisomal, encoded by ACAA1 and ACOX3 and EHHADH and HSD17B4. PMID 11591435.
- H+ + NADPH + trans-2-cis,cis,cis-8,11,14-eicosatetraenoyl-CoA ⇌ dihomo-gamma-linolenoyl-CoA + NADP+ in the endoplasmic reticulum. RE3104 (EC 3.3.2.9), encoded by ELOVL1. PMID 10970790.
- dihomo-gamma-linolenoyl-CoA + H+ + malonyl-CoA → CO2 + CoA + 3-oxo-docosa-cis,cis,cis-10,13,16-trienoyl-CoA in the endoplasmic reticulum. RE3165R, encoded by ELOVL5 or ELOVL1 or ELOVL6 or ELOVL2. PMID 10970790.
- H+ + NADPH + 3-oxo-docosa-cis,cis,cis-10,13,16-trienoyl-CoA ⇌ NADP+ + 3(S)-hydroxy-10,13,16-all-cis-docosatrienoyl-CoA in the endoplasmic reticulum. RE3166R (EC 6.2.1.3), encoded by ELOVL1. PMID 10970790.
- 3(S)-hydroxy-10,13,16-all-cis-docosatrienoyl-CoA ⇌ H2O + trans,cis,cis,cis-2,10,13,16-docosatetraenoyl-CoA in the endoplasmic reticulum. RE3167R (EC 1.3.1.70), encoded by ELOVL1. PMID 10970790.
- H+ + NADPH + trans,cis,cis,cis-2,10,13,16-docosatetraenoyl-CoA ⇌ 10,13,16-docosatrienoyl-CoA + NADP+ in the endoplasmic reticulum. RE3168R (EC 2.3.1.16), encoded by ELOVL1. PMID 10970790.
- (6Z,9Z,12Z,15Z)-octadecatetraenoyl-CoA + H+ + malonyl-CoA → CO2 + CoA + 3-keto-eicosa-8,11,14,17-all-cis-tetraenoyl-CoA in the endoplasmic reticulum. RE3110R (EC 3.3.2.9), encoded by ELOVL5 or ELOVL1 or ELOVL6 or ELOVL2. PMID 10970790.
- H+ + NADPH + 3-keto-eicosa-8,11,14,17-all-cis-tetraenoyl-CoA ⇌ NADP+ + 3(S)-hydroxy-all-cis-8,11,14,17-eicosatetraenoyl-CoA in the endoplasmic reticulum. RE3112R (EC 3.1.3.59), encoded by ELOVL1. PMID 10970790.
- 3(S)-hydroxy-all-cis-8,11,14,17-eicosatetraenoyl-CoA ⇌ H2O + eicosa-(2E,8Z,11Z,14Z,17Z)-pentaenoyl-CoA in the endoplasmic reticulum. RE3113R, encoded by ELOVL1. PMID 10970790.
- H+ + NADPH + eicosa-(2E,8Z,11Z,14Z,17Z)-pentaenoyl-CoA ⇌ (8Z,11Z,14Z,17Z)-eicosatetraenoyl-CoA + NADP+ in the endoplasmic reticulum. RE3106R, encoded by ELOVL1. PMID 10970790.
- (8Z,11Z,14Z,17Z)-eicosatetraenoyl-CoA + H+ + malonyl-CoA → CO2 + CoA + 3-oxo-docosa-10,13,16,19-all-cis-tetraenoyl-CoA in the endoplasmic reticulum. RE3170R, encoded by ELOVL5 or ELOVL1 or ELOVL6 or ELOVL2. PMID 10970790.
- H+ + NADPH + 3-oxo-docosa-10,13,16,19-all-cis-tetraenoyl-CoA ⇌ NADP+ + 3(S)-hydroxy-docosa-10,13,16,19-all-cis-tetraenoyl-CoA in the endoplasmic reticulum. RE3171R (EC 6.2.1.3), encoded by ELOVL1. PMID 10970790.
- 3(S)-hydroxy-docosa-10,13,16,19-all-cis-tetraenoyl-CoA ⇌ H2O + trans,cis,cis,cis,cis-2,10,13,16,19-docosapentaenoyl-CoA in the endoplasmic reticulum. RE3172R, encoded by ELOVL1. PMID 10970790.
- H+ + NADPH + trans,cis,cis,cis,cis-2,10,13,16,19-docosapentaenoyl-CoA ⇌ 10,13,16,19-docosatetraenoyl-CoA + NADP+ in the endoplasmic reticulum. RE3169R (EC 1.1.1.35), encoded by ELOVL1. PMID 10970790.
- 10,13,16,19-docosatetraenoyl-CoA + H+ + malonyl-CoA → CO2 + CoA + 3-oxo-tetracosa-12,15,18,21-all-cis-tetraenoyl-CoA in the endoplasmic reticulum. RE3174R, encoded by ELOVL5 or ELOVL1 or ELOVL6 or ELOVL2. PMID 10970790.
- H+ + NADPH + 3-oxo-tetracosa-12,15,18,21-all-cis-tetraenoyl-CoA ⇌ NADP+ + 3(S)-hydroxy-tetracosa-12,15,18,21-all-cis-tetraenoyl-CoA in the endoplasmic reticulum. RE3175R, encoded by ELOVL1. PMID 10970790.
- H+ + NADPH + 3-oxo-tetracosa-9,12,15,18-all-cis-tetraenoyl-CoA ⇌ NADP+ + 3(S)-hydroxy-tetracosa-12,15,18,21-all-cis-tetraenoyl-CoA in the endoplasmic reticulum. RE3154 (EC 6.2.1.3), encoded by ELOVL1. PMID 10970790.
- 3(S)-hydroxy-tetracosa-12,15,18,21-all-cis-tetraenoyl-CoA ⇌ H2O + 2-trans-9,12,15,18-all-cis-tetracosapentaenoyl-CoA in the endoplasmic reticulum. RE3155, encoded by ELOVL1. PMID 10970790.
- H+ + NADPH + 2-trans-9,12,15,18-all-cis-tetracosapentaenoyl-CoA ⇌ NADP+ + Tetracosa-9,12,15,18-All-Cis-Tetraenoyl Coenzyme A in the endoplasmic reticulum. RE3150, encoded by ELOVL1. PMID 10970790.
- 3(S)-hydroxy-tetracosa-12,15,18,21-all-cis-tetraenoyl-CoA ⇌ H2O + trans,cis,cis,cis,cis-2,12,15,18,21-tetracosapentaenoyl-CoA in the endoplasmic reticulum. RE3176, encoded by ELOVL1. PMID 10970790.
- H+ + NADPH + trans,cis,cis,cis,cis-2,12,15,18,21-tetracosapentaenoyl-CoA ⇌ 12,15,18,21-tetracosatetraenoyl-CoA + NADP+ in the endoplasmic reticulum. RE3173, encoded by ELOVL1. PMID 10970790.
- (5Z,8Z,11Z,14Z,17Z)-eicosapentaenoyl-CoA + H+ + malonyl-CoA → CO2 + CoA + 3-oxo-docosa-7,10,13,16,19-all-cis-pentaenoyl-CoA in the endoplasmic reticulum. RE3120R (EC 1.2.1.48), encoded by ELOVL5 or ELOVL1 or ELOVL6 or ELOVL2. PMID 10970790.
- H+ + NADPH + 3-oxo-docosa-7,10,13,16,19-all-cis-pentaenoyl-CoA ⇌ NADP+ + 3(S)-hydroxy-docosa-7,10,13,16,19-all-cis-pentaenoyl-CoA in the endoplasmic reticulum. RE3121R (EC 6.2.1.24), encoded by ELOVL1. PMID 10970790.
- 3(S)-hydroxy-docosa-7,10,13,16,19-all-cis-pentaenoyl-CoA ⇌ H2O + 2-trans-7,10,13,16,19-all-cis-docosahexaenoyl-CoA in the endoplasmic reticulum. RE3122R (EC 1.2.1.48), encoded by ELOVL1. PMID 10970790.
- H+ + NADPH + 2-trans-7,10,13,16,19-all-cis-docosahexaenoyl-CoA ⇌ (7Z,10Z,13Z,16Z,19Z)-docosapentaenoyl-CoA + NADP+ in the endoplasmic reticulum. RE3119R (EC 1.14.11.18), encoded by ELOVL1. PMID 10970790.
- (7Z,10Z,13Z,16Z,19Z)-docosapentaenoyl-CoA + H+ + malonyl-CoA → CO2 + CoA + 3-oxo-all-cis-6,9,12,15,18-tetracosapentaenoyl-CoA in the endoplasmic reticulum. RE3124R (EC 1.1.1.35), encoded by ELOVL5 or ELOVL1 or ELOVL6 or ELOVL2. PMID 10970790.
- H+ + NADPH + 3-oxo-all-cis-6,9,12,15,18-tetracosapentaenoyl-CoA ⇌ NADP+ + 3(S)-hydroxy-tetracosa-9,12,15,18,21-all-cis-pentaenoyl-CoA in the endoplasmic reticulum. RE3125R (EC 1.3.3.6), encoded by ELOVL1. PMID 10970790.
- 3(S)-hydroxy-tetracosa-9,12,15,18,21-all-cis-pentaenoyl-CoA ⇌ H2O + 2-trans-9,12,15,18,21-all-cis-tetracosahexaenoyl-CoA in the endoplasmic reticulum. RE3126R (EC 4.2.1.17), encoded by ELOVL1. PMID 10970790.
- H+ + NADPH + 2-trans-9,12,15,18,21-all-cis-tetracosahexaenoyl-CoA ⇌ NADP+ + Tetracosa-9,12,15,18,21-All-Cis-Pentaenoyl Coenzyme A in the endoplasmic reticulum. RE3123R, encoded by ELOVL1. PMID 10970790.
- (4Z,7Z,10Z,13Z,16Z,19Z)-docosahexaenoyl-CoA + 3 H+ + NADPH ⇌ (7Z,10Z,13Z,16Z)-docosatetraenoyl-CoA + NADP+ in the cytosol. RE3147C, no gene assigned. PMID 10970790.
- (7Z,10Z,13Z,16Z)-docosatetraenoyl-CoA + malonyl-CoA → 3-oxo-tetracosa-9,12,15,18,21-all-cis-pentaenoyl-CoA + CO2 + CoA + H+ in the cytosol. RE3148C, encoded by ELOVL5 or ELOVL4 or ELOVL6 or ELOVL2. PMID 10970790.
- (4Z,7Z,10Z,13Z,16Z,19Z)-docosahexaenoyl-CoA + 3 H+ + NADPH ⇌ (7Z,10Z,13Z,16Z)-docosatetraenoyl-CoA + NADP+ in the endoplasmic reticulum. RE3147R, encoded by ELOVL1. PMID 10970790.
- (7Z,10Z,13Z,16Z)-docosatetraenoyl-CoA + malonyl-CoA → CO2 + CoA + H+ + 3-oxo-all-cis-6,9,12,15,18-tetracosapentaenoyl-CoA in the endoplasmic reticulum. RE3148R (EC 1.1.1.50), encoded by ELOVL5 or ELOVL1 or ELOVL6 or ELOVL2. PMID 10970790.
- 2-trans-9,12,15,18-all-cis-tetracosapentaenoyl-CoA + H+ + NADPH ⇌ NADP+ + Tetracosa-9,12,15,18-All-Cis-Tetraenoyl Coenzyme A in the cytosol. RE3150, no gene assigned. PMID 10970790.
- arachidonyl-CoA + H+ + malonyl-CoA → CO2 + CoA + 3-oxo-docosa-7,10,13,16-all-cis-tetraenoyl-CoA in the endoplasmic reticulum. RE3151R (EC 1.1.1.145), encoded by ELOVL5 or ELOVL1 or ELOVL6 or ELOVL2. PMID 10970790.
- H+ + NADPH + 3-oxo-docosa-7,10,13,16-all-cis-tetraenoyl-CoA ⇌ NADP+ + 3(S)-hydroxy-docosa-7,10,13,16-all-cis-tetraenoyl-CoA in the endoplasmic reticulum. RE3152R, encoded by ELOVL1. PMID 10970790.
- 3(S)-hydroxy-docosa-7,10,13,16-all-cis-tetraenoyl-CoA ⇌ H2O + (2E,7Z,10Z,13Z,16Z)-docosapentaenoyl-CoA in the endoplasmic reticulum. RE3153R, encoded by ELOVL1. PMID 10970790.
- H+ + linoleoyl-CoA + malonyl-CoA → CO2 + CoA + 3-oxoeicosa-cis,cis-11,14-dienoyl-CoA in the endoplasmic reticulum. RE3161R, encoded by ELOVL5 or ELOVL1 or ELOVL6 or ELOVL2. PMID 10970790.
- H+ + NADPH + 3-oxoeicosa-cis,cis-11,14-dienoyl-CoA ⇌ NADP+ + (3S)-hydroxy-eicosa-cis,cis-11,14-dienoyl-CoA in the endoplasmic reticulum. RE3162R, encoded by ELOVL1. PMID 10970790.
- (3S)-hydroxy-eicosa-cis,cis-11,14-dienoyl-CoA ⇌ H2O + trans,cis,cis-2,11,14-eicosatrienoyl-CoA in the endoplasmic reticulum. RE3163R, encoded by ELOVL1. PMID 10970790.
- H+ + NADPH + trans,cis,cis-2,11,14-eicosatrienoyl-CoA ⇌ (11Z,14Z)-eicosadienoyl-CoA + NADP+ in the endoplasmic reticulum. RE3164R, encoded by ELOVL1. PMID 10970790.
- 3alpha,7alpha,12alpha-trihydroxy-5beta-cholest-24-enoyl-CoA + H2O ⇌ 24(R),25(R)-Varanoyl Coenzyme A in the mitochondria. Enoyl Coenzyme A Hydratase (EC 4.2.1.17), encoded by HADHA or EHHADH or ECHS1 or HADHB. PMID 10709654.
- NAD+ + 24(R),25(R)-Varanoyl Coenzyme A ⇌ H+ + NADH + 24-Oxo-25(R)-Trihydroxycoprostanoyl Coenzyme A in the mitochondria. 3-Hydroxyacyl Coenzyme A Dehydrogenase (EC 1.1.1.35), encoded by HSD17B10 or EHHADH or HSD17B4 or HADH. PMID 10709654.
- 3alpha,7alpha,12alpha-trihydroxy-5beta-cholest-24-enoyl-CoA + H2O ⇌ 24(R),25(R)-Varanoyl Coenzyme A in the peroxisome. Enoyl Coenzyme A Hydratase (EC 4.2.1.17), encoded by EHHADH. PMID 10709654.
- NAD+ + 24(R),25(R)-Varanoyl Coenzyme A ⇌ H+ + NADH + 24-Oxo-25(R)-Trihydroxycoprostanoyl Coenzyme A in the peroxisome. 3-Hydroxyacyl Coenzyme A Dehydrogenase (EC 1.1.1.35), encoded by EHHADH or HSD17B4. PMID 10709654.
- NAD+ + 24(R),25(R)-Varanoyl Coenzyme A ⇌ H+ + NADH + 24-Oxo-25(R)-Trihydroxycoprostanoyl Coenzyme A in the cytosol. 3-Hydroxyacyl Coenzyme A Dehydrogenase (EC 1.1.1.35), no gene assigned. PMID 10709654.
- O2 + Cis-6-Dodecenoyl Coenzyme A → H2O2 + trans,cis-lauro-2,6-dienoyl-CoA in the peroxisome. Acyl Coenzyme A Oxidase (EC 1.3.3.6), encoded by ACOX3 or ACOX1 or ACOX2. PMID 11356164, 7775433.
- H+ + NADPH + 2-trans-4-cis-decadienoyl-CoA ⇌ NADP+ + trans-3-decenoyl-CoA in the cytosol. 3-Hydroxyacyl Coenzyme A Dehydrogenase (EC 1.1.1.35), encoded by HSD17B10. PMID 11356164, 7775433.
- tiglyl-CoA [mitochondria] ⇌ tiglyl-CoA [cytosol]. Transport of 2-Methylcrotonoyl Coenzyme A into Cytosol, encoded by DBI. PMID 20511713, 11859412, 16908521, 8001684.
- (R)-3-hydroxybutanoyl-CoA [mitochondria] ⇌ (R)-3-hydroxybutanoyl-CoA [cytosol]. Transport of (R)-3-Hydroxybutanoyl Coenzyme A into Cytosol, encoded by DBI. PMID 20511713, 11859412, 16908521, 8001684.
- O-butanoylcarnitine [cytosol] → O-butanoylcarnitine [extracellular]. Transport of Butyryl Carnitine into the Extra Cellular Space (EC 1.1.1.62), no gene assigned.
- L-octanoylcarnitine [cytosol] → L-octanoylcarnitine [extracellular]. Transport of Octanoyl Carnitine into the Extra Cellular Space, no gene assigned.
- decanoic acid [cytosol] ⇌ decanoic acid [endoplasmic reticulum]. Transport of Decanoate (N-C10:0) into the E.R. by Diffusion, no gene assigned.
- H+ + NADPH + O2 + decanoic acid → H2O + NADP+ + W-Hydroxydecanoicacid in the endoplasmic reticulum. Fatty Acid Omega Oxidation (Mc10->W-Ohmc10), Endoplasmatic Reticulum, encoded by CYP4F2 and CYP4F3.
- W-Hydroxydecanoicacid [endoplasmic reticulum] ⇌ W-Hydroxydecanoicacid [cytosol]. Transport of W-Hydroxydecanoic Acid by Diffusion, no gene assigned. PMID 10331655, 11478366.
- H2O + 2 NAD+ + W-Hydroxydecanoicacid → 3 H+ + 2 NADH + Sebacicacid in the cytosol. Fatty Acid Omega Oxidation (W-Ohmc10->Dc10), encoded by ALDH3A2 and ADH5.
- ATP + CoA + Sebacicacid → AMP + PPi + Sebacoyl Coenzyme A in the cytosol. Activation of Sebacic Acidd, no gene assigned.
- Sebacicacid [peroxisome] ⇌ Sebacicacid [cytosol]. Transport of Sebacic Acid into Cytosol (Diffusion), no gene assigned.
- ATP [cytosol] + cis-erucic acid [extracellular] + CoA [cytosol] → AMP [cytosol] + PPi [cytosol] + 13-Docosenoyl Coenzyme A [cytosol]. Absorption Or Uptake of 13-Docosenoic Acid into Cells, encoded by SLC27A5 or SLC27A6 or SLC27A1 or SLC27A2 or SLC27A3 or SLC27A4. PMID 16868315, 17901542, 17495600.
- behenic acid [cytosol] ⇌ behenic acid [endoplasmic reticulum]. Transport of Docosanoic Acid by Diffusion, no gene assigned. PMID 10331655, 11478365.
- behenic acid + 2 H+ + 3 NADPH + 3 O2 → 4 H2O + 3 NADP+ + Docosanedioicacid in the endoplasmic reticulum. Fatty Acid Omega Oxidation by Hydroxylases (C22->C22Dc), Endoplasmatic Reticulum, encoded by CYP4F2 and CYP4F3. PMID 15716582, 19783438.
- Docosanedioicacid [endoplasmic reticulum] ⇌ Docosanedioicacid [cytosol]. Transport of Docosanedioic Acid by Diffusion, no gene assigned. PMID 10331655, 11478366.
- Docosanedioicacid [cytosol] ⇌ Docosanedioicacid [extracellular]. Excretion of Docosanedioic Acid, no gene assigned. PMID 15716582.
- behenic acid + NADPH + O2 → H2O + NADP+ + W-Hydroxydocosanoicacid in the endoplasmic reticulum. Fatty Acid Omega Oxidation (C22->W-Ohc22), Endoplasmatic Reticulum, encoded by CYP4F2 and CYP4F3. PMID 15716582, 19783438.
- W-Hydroxydocosanoicacid [endoplasmic reticulum] ⇌ W-Hydroxydocosanoicacid [cytosol]. Transport of W-Hydroxydocosanoic Acid by Diffusion, no gene assigned. PMID 10331655, 11478366.
- H2O + 2 NAD+ + W-Hydroxydocosanoicacid → 2 H+ + 2 NADH + Docosanedioicacid in the cytosol. Fatty Acid Omega Oxidation (W-Ohc22->C22Dc), encoded by ALDH3A2 and ADH5. PMID 15716582.
- (2E)-decenoyl-CoA + CoA + H2O + NAD+ → acetyl-CoA + H+ + NADH + octanoyl-CoA in the peroxisome. Fatty Acid Beta Oxidation (C10:1->C8:0), Peroxisomal, encoded by ACAA1 and EHHADH and HSD17B4. PMID 20558530.
- (2E)-dodecenoyl-CoA + CoA + H2O + NAD+ → acetyl-CoA + decanoyl-CoA + H+ + NADH in the peroxisome. Fatty Acid Beta Xoidation (C12:1->C10), Peroxisomal, encoded by ACAA1 and EHHADH and HSD17B4. PMID 10709653, 11296696, 11330072, 16766224.
- 2-hydroxyphytanoyl-CoA + H2O + NADP+ → formyl-CoA + 2 H+ + NADPH + pristanic acid in the peroxisome. Fatty Acid Alpha Oxidation (2-Hydroxyphytanoyl Coenzyme A) (NADP), Peroxisomal, encoded by ALDH3A2 and HACL1. PMID 11356164, 8144536.
- 2-hydroxyphytanoyl-CoA + H2O + NAD+ → formyl-CoA + 2 H+ + NADH + pristanic acid in the peroxisome. Fatty Acid Alpha Oxidation (2-Hydroxyphytanoyl Coenzyme A) (NAD), Peroxisomal, encoded by ALDH3A2 and HACL1. PMID 11591435.
- H+ + NADPH + O2 + palmitate → H2O + NADP+ + 16-hydroxyhexadecanoic acid in the endoplasmic reticulum. Fatty Acid Omega Oxidation (C16->W-Ohc16), Endoplasmatic Reticulum, encoded by CYP4F2 and CYP4F3. PMID 4703570, 9827430, 15060085.
- 16-hydroxyhexadecanoic acid [endoplasmic reticulum] ⇌ 16-hydroxyhexadecanoic acid [cytosol]. Transport of W-Hydroxypalmitic Acid by Diffusion, no gene assigned. PMID 10331655, 11478366.
- 16-hydroxyhexadecanoic acid + H2O + 2 NAD+ → 3 H+ + 2 NADH + Hexadecanediocacid in the cytosol. Fatty Acid Omega Oxidation (W-Ohc16->C16Dc), encoded by ALDH3A2 and ADH5. PMID 15060085.
- Hexadecanediocacid [cytosol] ⇌ Hexadecanediocacid [endoplasmic reticulum]. Transport of Hexadecanedioc Acid by Diffusion, no gene assigned. PMID 10331655, 11478366.
- ATP + CoA + Hexadecanediocacid → AMP + PPi + Hexadecanedioyl Coenzyme A in the endoplasmic reticulum. Fatty Acid Activation (C16Dc), Endoplasmatic Reticulum, encoded by ACSL5. PMID 15060085.
- Hexadecanedioyl Coenzyme A [endoplasmic reticulum] ⇌ Hexadecanedioyl Coenzyme A [cytosol]. Transport of Hexadecanedioyl Coa, encoded by DBI. PMID 20511713, 11859412, 16908521, 8001684.
- Hexadecanedioyl Coenzyme A [endoplasmic reticulum] → Hexadecanedioyl Coenzyme A [peroxisome]. Transport of Hexadecanedioyl Coa, encoded by DBI. PMID 20511713, 11859412, 16908521, 8001684.
- CoA + H2O + NAD+ + O2 + Hexadecanedioyl Coenzyme A → acetyl-CoA + H+ + H2O2 + NADH + Tetradecanedioyl Coenzyme A in the peroxisome. Fatty Acid Beta Oxidation (C16Dc->C14Dc), Peroxisomal, encoded by ACAA1 and EHHADH and HSD17B4 and ACOX1. PMID 15060085, 9827430.
- CoA + H2O + NAD+ + O2 + Tetradecanedioyl Coenzyme A → acetyl-CoA + H+ + H2O2 + NADH + Dodecanedioyl Coenzyme A in the peroxisome. Fatty Acid Beta Oxidation (C14Dc->C12Dc), Peroxisomal, encoded by ACAA1 and EHHADH and HSD17B4 and ACOX1. PMID 15060085, 9827430, 12651823.
- H2O + Dodecanedioyl Coenzyme A → CoA + H+ + Dodecanedioic Acid in the peroxisome. Thioesterification of Dodecanedioyl Coenzyme A for Release into Cytosol, encoded by ACOT8. PMID 15007068, 18538142.
- Dodecanedioic Acid [peroxisome] ⇌ Dodecanedioic Acid [cytosol]. Transport of Dodecanedioic Acid by Diffusion, no gene assigned.
- ATP + CoA + Dodecanedioic Acid → AMP + PPi + Dodecanedioyl Coenzyme A in the cytosol. Activation of Dodecanedioic Acid, no gene assigned.
- CoA + H2O + NAD+ + O2 + Dodecanedioyl Coenzyme A → acetyl-CoA + H+ + H2O2 + NADH + Sebacoyl Coenzyme A in the peroxisome. Fatty Acid Beta Oxidation (C12Dc->C10Dc), Peroxisomal, encoded by ACAA1 and EHHADH and HSD17B4 and ACOX1. PMID 15060085, 9827430.
- CoA + H2O + NAD+ + O2 + Sebacoyl Coenzyme A → acetyl-CoA + H+ + H2O2 + NADH + Suberyl Coenzyme A in the peroxisome. Fatty Acid Beta Oxidation (C10Dc->C8Dc), encoded by ACAA1 and EHHADH and HSD17B4 and ACOX1. PMID 15060085, 9827430.
- CoA + H2O + NAD+ + O2 + Suberyl Coenzyme A → acetyl-CoA + H+ + H2O2 + NADH + Adipoyl Coenzyme A in the peroxisome. Fatty Acid Beta Oxidation (C8Dc->C6Dc), Peroxisomal, encoded by ACAA1 and EHHADH and HSD17B4 and ACOX1. PMID 15060085, 9827430.
- L-carnitine + Adipoyl Coenzyme A ⇌ CoA + Adipoyl Carnitine in the peroxisome. Production of Adipoyl Carnitine, encoded by CROT. PMID 15060085, 20560540.
- H2O + Adipoyl Coenzyme A → CoA + H+ + Adipic Acid in the peroxisome. Thioesterification of Adipoyl Coenzyme A for Release into Cytosol, encoded by ACOT8. PMID 15007068, 18538142.
- Adipic Acid [peroxisome] ⇌ Adipic Acid [cytosol]. Transport into Cytosol (Diffusion), no gene assigned.
- ATP + CoA + Adipic Acid → AMP + PPi + Adipoyl Coenzyme A in the cytosol. Activation of Adipic Acid for Formation of Adipoyl Carnitine, no gene assigned.
- CoA + H2O + NAD+ + O2 + Adipoyl Coenzyme A → acetyl-CoA + H+ + H2O2 + NADH + succinyl-CoA in the peroxisome. Fatty Acid Beta Oxidation (C6Dc->C4Dc), Peroxisomal, encoded by ACAA1 and EHHADH and HSD17B4 and ACOX1. PMID 15060085, 9827430.
- L-carnitine + succinyl-CoA ⇌ CoA + Succinyl Carnitine in the peroxisome. Production of Succinyl Carnitine, encoded by CROT. PMID 15060085, 20560540.
- H2O + succinyl-CoA → CoA + H+ + succinate in the peroxisome. Thioesterification of Succinyl Coenzyme A for Release into Cytosol (EC 3.1.2.3), encoded by ACOT8 or ACOT4. PMID 15007068, 18538142.
- H2O + O2 + Adipoyl Coenzyme A → H2O2 + 3-Hydroxy-Adipoyl Coenzyme A in the peroxisome. Formation of 3-Hydroxy-Adipoyl Coa (EC 1.3.3.6, 4.2.1.17), encoded by (EHHADH and ACOX1) or (ECH1 and ACOX1). PMID 2739576.
- H2O + 3-Hydroxy-Adipoyl Coenzyme A → CoA + H+ + 3-Hydroxy-Adipate in the peroxisome. Formation of 3-Hydroxy-Adipate, no gene assigned. PMID 2739576.
- H2O + Suberyl Coenzyme A → CoA + H+ + Suberic Acid in the peroxisome. Thioesterification of Suberyl Coenzyme A for Release into Cytosol, encoded by ACOT8. PMID 15007068, 18538142.
- Suberic Acid [peroxisome] ⇌ Suberic Acid [cytosol]. Transport of Suberic Acid into Cytosol (Diffusion), no gene assigned.
- ATP + CoA + Suberic Acid → AMP + PPi + Suberyl Coenzyme A in the cytosol. Activation of Suberic Acid for Formation of Suberyl Carnitine, no gene assigned.
- L-carnitine + Suberyl Coenzyme A ⇌ CoA + Suberyl Carnitine in the peroxisome. Production of Suberyl Carnitine, encoded by CROT. PMID 15060085, 20560540.
- H2O + O2 + Suberyl Coenzyme A → H2O2 + 3-Hydoxy-Suberyl Coenzyme A in the peroxisome. Formation of 3-Hydoxy-Suberyl Coa (EC 1.3.3.6, 4.2.1.17), encoded by (EHHADH and ACOX1) or (ECH1 and ACOX1).
- H2O + 3-Hydoxy-Suberyl Coenzyme A → CoA + H+ + 3-Hydoxy-Suberic Acid in the peroxisome. Formation of 3-Hydoxy-Suberic Acid, no gene assigned.
- L-carnitine + Sebacoyl Coenzyme A ⇌ CoA + Sebacoyl Carnitine in the peroxisome. Production of Sebacoyl Carnitine, encoded by CROT. PMID 15060085, 20560540.
- H2O + Sebacoyl Coenzyme A → CoA + H+ + Sebacicacid in the peroxisome. Thioesterification of Sebacoylcoa for Release into Cytosol, encoded by ACOT8. PMID 15007068, 18538142.
- H2O + O2 + Sebacoyl Coenzyme A → H2O2 + 3-Hydroxy-Sebacoyl Coenzyme A in the peroxisome. Formation of 3-Hydroxy-Sebacoyl Coa (EC 1.3.3.6, 4.2.1.17), encoded by (EHHADH and ACOX1) or (ECH1 and ACOX1). PMID 8295400, 14708889, 1444166.
- H2O + 3-Hydroxy-Sebacoyl Coenzyme A → CoA + H+ + 3-Hydroxy-Sebacic Acid in the peroxisome. Formation of 3-Hydroxy-Sebacic Acid, no gene assigned. PMID 8295400, 14708889, 1444166.
- L-carnitine + Dodecanedioyl Coenzyme A ⇌ CoA + Dodecanedioyl Carnitine in the peroxisome. Production of Dodecanedioyl Carnitine, encoded by CROT. PMID 15060085, 20560540.
- CoA + FAD + H2O + heptadecanoyl-CoA + NAD+ → acetyl-CoA + FADH2 + H+ + NADH + pentadecanoyl-CoA in the mitochondria. Fatty Acid Beta Oxidation (C17->C15), Mitochondrial, encoded by ACADVL and HADHA and HADHB.
- 6 CoA + 6 FAD + 6 H2O + 6 NAD+ + pentadecanoyl-CoA → 6 acetyl-CoA + 6 FADH2 + 6 H+ + 6 NADH + propanoyl-CoA in the mitochondria. Beta Oxidation of Long Chain Fatty Acid (Odd Chain) (EC 1.3.99.3), encoded by ACADM or ACADS. PMID 2565344.
- CoA + FAD + H2O + NAD+ + pentadecanoyl-CoA → acetyl-CoA + FADH2 + H+ + NADH + Tridecanoyl Coenzyme A in the mitochondria. Fatty Acid Beta Oxidation (C15->C13), Mitochondrial, encoded by ACADVL and HADHA and HADHB.
- CoA + FAD + H2O + NAD+ + Tridecanoyl Coenzyme A → acetyl-CoA + FADH2 + H+ + NADH + Undecanoyl Coenzyme A in the mitochondria. Fatty Acid Beta Oxidation (C13->C11), Mitochondrial, encoded by ACADVL and HADHA and HADHB.
- CoA + FAD + H2O + NAD+ + Undecanoyl Coenzyme A → acetyl-CoA + FADH2 + H+ + NADH + Nonanoyl Coenzyme A in the mitochondria. Fatty Acid Beta Oxidation (C11->C9), Mitochondrial, encoded by ACADM and ECHS1 and HADH and ACAA2.
- CoA + FAD + H2O + NAD+ + Nonanoyl Coenzyme A → acetyl-CoA + FADH2 + H+ + NADH + Heptanoyl Coenzyme A in the mitochondria. Fatty Acid Beta Oxidation (C9->C7), Mitochondrial, encoded by ACADM and ECHS1 and HADH and ACAA2.
- CoA + FAD + H2O + NAD+ + Heptanoyl Coenzyme A → acetyl-CoA + FADH2 + H+ + NADH + Pentanoyl Coenzyme A in the mitochondria. Fatty Acid Beta Oxidation (C7->C5), Mitochondrial, encoded by ACADM and ECHS1 and HADH and ACAA2.
- CoA + FAD + H2O + NAD+ + Pentanoyl Coenzyme A → acetyl-CoA + FADH2 + H+ + NADH + propanoyl-CoA in the mitochondria. Fatty Acid Beta Oxidation (C5->C3), Mitochondrial, encoded by ACADS and ECHS1 and HADH and ACAA2.
- (4Z,7Z,10Z,13Z,16Z)-docosapentaenoyl-CoA + FAD → FADH2 + 2,4,7,10,13,16-Docosahexenoyl Coenzyme A in the mitochondria. Fatty Acid Beta Oxidation (C22:5->C22:6), Mitochondrial, encoded by ACADVL.
- H+ + NADPH + 2,4,7,10,13,16-Docosahexenoyl Coenzyme A → NADP+ + 3,7,10,13,16-Docosapentenoyl Coenzyme A in the mitochondria. Fatty Acid Beta Oxidation (C22:6->C22:5), Mitochondrial, encoded by DECR1. PMID 7818482.
- 3,7,10,13,16-Docosapentenoyl Coenzyme A → 2,7,10,13,16-Docosapentenoyl Coenzyme A in the mitochondria. Isomerization (C22:5), Mitochondrial, encoded by ECI1.
- CoA + H2O + NAD+ + 2,7,10,13,16-Docosapentenoyl Coenzyme A → acetyl-CoA + H+ + NADH + 5,8,11,14-Eicosatetraenoyl Coenzyme A in the mitochondria. Fatty Acid Beta Oxidation (C22:5->C20:4), Mitochondrial, encoded by HADHA and HADHB. PMID 20195903, 20490924.
- CoA + FAD + H2O + NAD+ + 5,8,11,14-Eicosatetraenoyl Coenzyme A → acetyl-CoA + FADH2 + H+ + NADH + 3,6,9,12-Octadecatetraenoyl Coenzyme A in the mitochondria. Fatty Acid Beta Oxidation (C20:4->C18:4), Mitochondrial, encoded by ACADVL and HADHA and HADHB. PMID 20195903, 20490924.
- 3,6,9,12-Octadecatetraenoyl Coenzyme A → 2,6,9,12-Octadecatetraenoyl Coenzyme A in the mitochondria. Isomerization of (C18:4), Mitochondrial, encoded by ECI1.
- CoA + H2O + NAD+ + 2,6,9,12-Octadecatetraenoyl Coenzyme A → acetyl-CoA + H+ + NADH + 4,7,10-Hexadecatrienoyl Coenzyme A in the mitochondria. Fatty Acid Beta Oxidation (C18:4->C16:3), Mitochondrial, encoded by HADHA and HADHB. PMID 20195903, 20490924.
- (4Z,7Z,10Z,13Z,16Z,19Z)-docosahexaenoyl-CoA + FAD → FADH2 + 2,4,7,10,13,16,19-Docosaheptenoyl Coenzyme A in the mitochondria. Fatty Acid Beta Oxidation (C22:6->C22:7), Mitochondrial, encoded by ACADVL.
- H+ + NADPH + 2,4,7,10,13,16,19-Docosaheptenoyl Coenzyme A → NADP+ + 3,7,10,13,16,19-Docosahexenoyl Coenzyme A in the mitochondria. Fatty Acid Beta Oxidation (C22:7->C22:6), Mitochondrial, encoded by DECR1. PMID 7818482.
- 3,7,10,13,16,19-Docosahexenoyl Coenzyme A → 2,7,10,13,16,19-Docosahexenoyl Coenzyme A in the mitochondria. Isomerization (C22:6), Mitochondrial, encoded by ECI1.
- CoA + H2O + NAD+ + 2,7,10,13,16,19-Docosahexenoyl Coenzyme A → acetyl-CoA + H+ + NADH + 5,8,11,14,17-Eicosapentenoyl Coenzyme A in the mitochondria. Fatty Acid Beta Oxidation (C22:6->C20:5), Mitochondrial, encoded by ACADVL and HADHA and HADHB. PMID 20195903, 20490924.
- CoA + FAD + H2O + NAD+ + 5,8,11,14,17-Eicosapentenoyl Coenzyme A → acetyl-CoA + FADH2 + H+ + NADH + 3,6,9,12,15-Octadecapentenoyl Coenzyme A in the mitochondria. Fatty Acid Beta Oxidation (C20:5->C18:5), Mitochondrial, encoded by ACADVL and HADHA and HADHB. PMID 20195903, 20490924.
- 3,6,9,12,15-Octadecapentenoyl Coenzyme A → 2,6,9,12,15-Octadecapentenoyl Coenzyme A in the mitochondria. Isomerization (C18:5), Mitochondrial, encoded by ECI1.
- CoA + H2O + NAD+ + 2,6,9,12,15-Octadecapentenoyl Coenzyme A → acetyl-CoA + H+ + NADH + 4,7,10,13-Hexadecatetraenoyl Coenzyme A in the mitochondria. Fatty Acid Beta Oxidation (C18:5->C16:4), Mitochondrial, encoded by ACADVL and HADHA and HADHB. PMID 20195903, 20490924.
- H2O + 5,8,11,14,17-Eicosapentenoyl Coenzyme A → CoA + H+ + 5,8,11,14,17-Eicosapentenoic Acid in the mitochondria. Hydrolysis of 5, 8, 11, 14, 17-Eicosapentenoylcoa to 5, 8, 11, 14, 17-Eicosapentenoic Acid (EC 3.1.2.2), encoded by ACOT7 or ACOT8 or ACOT13 or ACOT2. PMID 11755680.
- (15Z)-tetracosenoyl-CoA + CoA + H2O + NAD+ + O2 → acetyl-CoA + H+ + H2O2 + NADH + 13-Docosenoyl Coenzyme A in the peroxisome. Fatty Acid Beta Oxidation (C24:1->C22:1), Peroxisomal, encoded by ACAA1 and EHHADH and HSD17B4 and ACOX1. PMID 20626744.
- CoA + H2O + NAD+ + O2 + 13-Docosenoyl Coenzyme A → acetyl-CoA + H+ + H2O2 + NADH + 11-Eicosenoyl Coenzyme A in the peroxisome. Fatty Acid Beta Oxidation (C22:1->C20:1), Peroxisomal, encoded by ACAA1 and EHHADH and HSD17B4 and ACOX1. PMID 20626744.
- CoA + H2O + NAD+ + O2 + 11-Eicosenoyl Coenzyme A → acetyl-CoA + H+ + H2O2 + NADH + 9-Octadecenoyl Coenzyme A in the peroxisome. Fatty Acid Beta Xoidation (C20:1->C18:1), Peroxisomal, encoded by ACAA1 and EHHADH and HSD17B4 and ACOX1. PMID 20626744, 3821403.
- CoA + H2O + NAD+ + O2 + 9-Octadecenoyl Coenzyme A → acetyl-CoA + H+ + H2O2 + NADH + 7-Hexadecenoyl Coenzyme A in the peroxisome. Fatty Acid Beta Xoidation (C18:1->C16:1), Peroxisomal, encoded by ACAA1 and EHHADH and HSD17B4 and ACOX1. PMID 10709653, 11296696, 11330072, 16766224, 3821403.
- CoA + H2O + NAD+ + O2 + 7-Hexadecenoyl Coenzyme A → acetyl-CoA + H+ + H2O2 + NADH + 5-Tetradecenoyl Coenzyme A in the peroxisome. Fatty Acid Beta Xoidation (C16:1->C14:1), Peroxisomal, encoded by ACAA1 and EHHADH and HSD17B4 and ACOX1. PMID 10709653, 11296696, 11330072, 16766224.
- CoA + H2O + NAD+ + O2 + 5-Tetradecenoyl Coenzyme A → (3Z)-dodecenoyl-CoA + acetyl-CoA + H+ + H2O2 + NADH in the peroxisome. Fatty Acid Beta Xoidation (C14:1->C12:1), Peroxisomal, encoded by ACAA1 and EHHADH and HSD17B4 and ACOX1. PMID 10709653, 11296696, 11330072, 16766224.
- 3-methylcrotonyl-CoA + H2O → 3-Hydroxyisovaleryl Coenzyme A in the mitochondria. Fatty Acid Beta Oxidation (C5->C5Oh), Mitochondrial, no gene assigned.
- 3-Hydroxyisovaleryl Coenzyme A [mitochondria] ⇌ 3-Hydroxyisovaleryl Coenzyme A [cytosol]. Transport of 3-Hydroxyisovalerylcoa from Mitochondria into the Cytosol, encoded by DBI. PMID 20511713, 11859412, 16908521, 8001684.
- CoA + FAD + H2O + NAD+ + 4,8-Dimethylnonanoyl Coenzyme A → acetyl-CoA + FADH2 + H+ + NADH + 2,6-Dimethyl Heptanoyl Coenzyme A in the mitochondria. Fatty Acid Beta Oxidation (C9Br->C7Br), Mitochondrial, no gene assigned. PMID 9469587, 9714723, 11591435.
- (6Z,9Z)-octadecadienoyl-CoA + CoA + FAD + H2O + NAD+ → acetyl-CoA + FADH2 + H+ + NADH + Trans7,10-Hexadecadienoyl Coenzyme A in the mitochondria. Fatty Acid Beta Oxidation Trans (C18:2->C16:2), Mitochondrial, encoded by ACADVL and HADHA and HADHB. PMID 20195903, 20490924.
- FAD + H2O + Trans7,10-Hexadecadienoyl Coenzyme A → FADH2 + 3-Hydroxy Trans7,10-Hexadecadienoyl Coenzyme A in the mitochondria. Fatty Acid Beta Oxidation (C16:2->C16:2Oh), Mitochondrial, encoded by ACADVL and HADHA. PMID 21281499.
- 3-Hydroxy Trans7,10-Hexadecadienoyl Coenzyme A [mitochondria] ⇌ 3-Hydroxy Trans7,10-Hexadecadienoyl Coenzyme A [cytosol]. Transport of 3-Hydroxy Trans7, 10-Hexadecadienoylcoa from Mitochondria into Cytosol, encoded by DBI. PMID 20511713, 11859412, 16908521, 8001684.
- CoA + FAD + H2O + NAD+ + Trans7,10-Hexadecadienoyl Coenzyme A → acetyl-CoA + FADH2 + H+ + NADH + Trans5,8Tetradecadienoyl Coenzyme A in the mitochondria. Fatty Acid Beta Oxidation Trans (C16:2->C14:2), Mitochondrial, encoded by ACADVL and HADHA and HADHB. PMID 20195903, 20490924.
- FAD + H2O + Trans5,8Tetradecadienoyl Coenzyme A → FADH2 + 3-Hydroxy Trans5,8Tetradecadienoyl Coenzyme A in the mitochondria. Fatty Acid Beta Oxidation (C14:2->C14:2Oh), Mitochondrial, encoded by ACADVL and HADHA. PMID 21281499.
- 3-Hydroxy Trans5,8Tetradecadienoyl Coenzyme A [mitochondria] ⇌ 3-Hydroxy Trans5,8Tetradecadienoyl Coenzyme A [cytosol]. Transport of 3-Hydroxytetradeca Dienoyl Coenzyme A from Mitochondria into Cytosol, encoded by DBI. PMID 20511713, 11859412, 16908521, 8001684.
- CoA + FAD + H2O + NAD+ + Trans5,8Tetradecadienoyl Coenzyme A → acetyl-CoA + FADH2 + H+ + NADH + Trans3,6Dodecadienoyl Coenzyme A in the mitochondria. Fatty Acid Beta Oxidation Trans (C14:2->C12:2), Mitochondrial, encoded by ACADVL and HADHA and HADHB. PMID 20195903, 20490924.
- Trans3,6Dodecadienoyl Coenzyme A → Trans2,6Dodecadienoyl Coenzyme A in the mitochondria. Isomerization Trans (C12:2), Mitochondrial, encoded by ECI1.
- CoA + H2O + NAD+ + Trans2,6Dodecadienoyl Coenzyme A → acetyl-CoA + H+ + NADH + Trans4Decenoyl Coenzyme A in the mitochondria. Fatty Acid Beta Oxidation Trans (C12:2->C10:1), Mitochondrial, encoded by ECHS1 and HADH and ACAA2. PMID 20195903, 20490924.
- FAD + Trans4Decenoyl Coenzyme A → FADH2 + Cis2Trans4Decadienoyl Coenzyme A in the mitochondria. Fatty Acid Beta Oxidation Trans (C10:1->C10:2), Mitochondrial, encoded by ACADM. PMID 15337167.
- H+ + NADPH + Cis2Trans4Decadienoyl Coenzyme A → NADP+ + trans-3-decenoyl-CoA in the mitochondria. Fatty Acid Beta Oxidation Trans (C10:2->C10:1), Mitochondrial, encoded by DECR1. PMID 7818482.
- H2O + Trans7,10-Hexadecadienoyl Coenzyme A → CoA + H+ + 7Z,10Z-Hexadecadienoic Acid in the mitochondria. Hydrolysis of Trans7, 10-Hexadecadienoylcoa to 7Z, 10Z-Hexadecadienoic Acid (EC 3.1.2.2), encoded by ACOT7 or ACOT8 or ACOT13 or ACOT2. PMID 11755680.
- glutaryl-CoA [mitochondria] ⇌ glutaryl-CoA [cytosol]. Transport of Glutaryl Coenzyme A from Mitochondria into Cytosol, encoded by DBI. PMID 20511713, 11859412, 16908521, 8001684.
- isovaleryl-CoA [mitochondria] → isovaleryl-CoA [cytosol]. Transport of Isovaleryl Coenzyme A from Mitochondria into Cytosol, encoded by DBI. PMID 20511713, 11859412, 16908521, 8001684.
- ATP [cytosol] + cis-vaccenic acid [extracellular] + CoA [cytosol] → AMP [cytosol] + PPi [cytosol] + 11-Octadecenoyl Coenzyme A [cytosol]. Uptake of Vaccenic Acid, encoded by SLC27A5 or SLC27A6 or SLC27A1 or SLC27A2 or SLC27A3 or SLC27A4. PMID 16868315, 17901542, 17495600.
- ATP + CoA + succinate → AMP + PPi + succinyl-CoA in the cytosol. Activation of Succinate, no gene assigned.
- tetradecenoylcarnitine(5) [cytosol] → tetradecenoylcarnitine(5) [extracellular]. Transport of Myristoyl Carnitine into Extra Cellular Space, no gene assigned.
- (11Z,14Z)-eicosadienoyl-CoA + H2O → CoA + H+ + Cis,Cis-11,14-Eicosadienoic Acid in the cytosol. Acylcoa Hydrolase, Cis, Cis-11, 14-Eicosadienoyl Coenzyme A (EC 3.1.2.2), no gene assigned.
- H2O + hexanoyl-CoA ⇌ CoA + H+ + Hexanoate (N-C6:0) in the cytosol. Acylcoa Hydrolase, Cytosolic (EC 3.1.2.2), no gene assigned.
- H2O + Tetradecadienoyl Coenzyme A → CoA + H+ + Cia-5,8, Tetradecadienoic Acid in the cytosol. Hydrolysis of Tetradecadienoyl Coenzyme A to Cis-5, 8-Tetradecadienoic Acid (EC 3.1.2.2), no gene assigned.
- H2O + Tetradecenoyl Coenzyme A (N-C14:1) → (9E)-tetradecenoic acid + CoA + H+ in the cytosol. Hydrolysis of Fatty Acyl Coenzyme A (14:1), encoded by ACOT1.
- H2O + hexanoyl-CoA → CoA + H+ + hexanoic acid in the cytosol. Formation of Hexanoic Acid, no gene assigned. PMID 8371066.
- H+ + hexanoic acid + NADPH + O2 → H2O + NADP+ + 5-Hydroxyhexanoic Acid in the cytosol. Formation of 5-Hydroxy-Hexanoate, no gene assigned. PMID 8371066.
- H+ + NADPH + O2 + octanoic acid → H2O + NADP+ + 7-Hydroxy-Octanoate in the cytosol. Formation of 7-Hydroxy-Octanoate, no gene assigned. PMID 8799296, 2094705.
- butyryl-CoA + CO2 → H+ + Ethylmalonyl Coenzyme A in the cytosol. Formation of Ethylmalonyl Coa, no gene assigned. PMID 500826, 8283379, 22133302, 8725270.
- H2O + Ethylmalonyl Coenzyme A → CoA + H+ + Ethylmalonic Acid in the cytosol. Formation of Ethylmalonic Acid, no gene assigned. PMID 500826, 8283379, 22133302, 8725270.
- Ethylmalonyl Coenzyme A → Methyl-Succinyl Coenzyme A in the cytosol. Formation of Methyl-Succinyl Coa (EC 1.1.1.27), no gene assigned. PMID 8799296, 2094705.
- H2O + Methyl-Succinyl Coenzyme A → CoA + H+ + Methyl-Succinate in the cytosol. Formation of Methyl-Succinate, no gene assigned. PMID 8799296, 2094705.
- FAD + heptadecanoyl-CoA → FADH2 + Trans-Delta-2-Heptadecanoyl Coenzyme A in the mitochondria. Dehydrogenation of Heptadecanoyl Coa (EC 1.3.8.8), encoded by ACADL.
- H2O + Trans-Delta-2-Heptadecanoyl Coenzyme A → CoA + H+ + Trans-Delta-2-Heptadecanoic Acid in the mitochondria. Hydrolysis of Heptadecenoyl Coa (EC 3.1.2.2), encoded by ACOT7 or ACOT8 or ACOT13 or ACOT2. PMID 11755680.
- H2O + trans,cis,cis-2,11,14-eicosatrienoyl-CoA → CoA + H+ + Trans,Cis,Cis-2,11,14-Eicosatrienoic Acid in the cytosol. Hydrolysis of Trans, Cis, Cis-2, 11, 14-Eicosatrienoyl Coenzyme A to Trans, Cis, Cis-2, 11, 14-Eicosatrienoic Acid (EC 3.1.2.2), encoded by ACOT7 or ACOT13 or ACOT11 or ACOT1. PMID 11755680.
- FADH2 + Electron Transfer Flavoprotein Oxidized → FAD + Electron Transfer Flavoprotein Reduced in the mitochondria. Electron Transfer Flavoprotein, encoded by ETFB and ETFA. PMID 3170610, 7601336.
- ubiquinone + Electron Transfer Flavoprotein Reduced → ubiquinol + Electron Transfer Flavoprotein Oxidized in the mitochondria. Electron Transfer Flavoprotein-Ubiquinone Oxidoreductase (EC 1.5.5.1), encoded by ETFDH. PMID 10444348, 12049629.
- H2O + phytanoyl-CoA → CoA + H+ + Phytanate in the peroxisome. Peroxisomal Acyl Coenzyme A Thioesterase, encoded by ACOT2. PMID 10944470.
- ATP + CoA + Phytanate → AMP + phytanoyl-CoA + PPi in the peroxisome. Fatty Acid Activation (C16Br), Peroxisomal, encoded by SLC27A2. PMID 11591435.
Boundary reactions, extracellular, both ways: Cis,Cis-11,14-Eicosadienoic Acid.